One subsystem of 1496.5909.PATRIC.KEGGprot.bhi (csbl/cdifficile_diet_interactions), a genome-scale metabolic model of an organism or community that the file does not name: 15 reactions and 31 genes.
The model file names no subsystems; reactions are grouped by the subsystem or pathway that their identifiers have in BiGG, VMH, KEGG or MetaCyc, so a group may be only a fragment of its pathway.
The model names genes by KEGG entries, such as mfv:Mfer_0319. These are probably homologs, not this organism's own genes.

1. (2S)-Lactyl-2-Diphospho-5'-Guanosine:7,8-Didemethyl-8-Hydroxy-5-Deazariboflavin Lactylphosphotransferase, EC 2.7.8.28
   7,8-didemethyl-8-hydroxy-5-deazariboflavin + lactyl-(2)-diphospho-(5')-guanosine => 10-[(2S,3S,4R)-5-{[(1S)-1-carboxylatoethyl phosphonato]oxy}-2,3,4-trihydroxypentyl]-8-hydroxy- 2,4-dioxo-2H,3H,4H,10H-pyrimido[4,5-b]quinolin-3-ide + GMP + H+  (cytosol)
   Genes: mfv:Mfer_0319

2. L-glutamate:coenzyme F420-0 ligase (GDP-forming), EC 6.3.2.31
   L-Glutamate + GTP + 10-[(2S,3S,4R)-5-{[(1S)-1-carboxylatoethyl phosphonato]oxy}-2,3,4-trihydroxypentyl]-8-hydroxy- 2,4-dioxo-2H,3H,4H,10H-pyrimido[4,5-b]quinolin-3-ide => Coenzyme F420-1 + Phosphate + GDP + H+  (cytosol)
   Genes: kbs:EPA93_18905 or rxy:Rxyl_0973 or mst:Msp_1402

3. L-glutamate:coenzyme F420-1 ligase (GDP-forming), EC 6.3.2.34
   Coenzyme F420-1 + L-Glutamate + GTP => Coenzyme F420 + Phosphate + GDP + H+  (cytosol)
   Genes: kbs:EPA93_18905 or rxy:Rxyl_0973 or mst:Msp_1402

4. rxn07849, EC 1.2.99.5
   Formylmethanofuran + H2O <=> Methanofuran + Formate  (cytosol)
   Genes: dfl:DFE_1350 or pdc:CDIF630_00293 or dth:DICTH_1969

5. Formate dehydrogenase (NADP+), EC 1.17.1.10, 1.2.1.43
   NADP + Formate => NADPH + CO2  (cytosol)
   Genes: psel:GM415_12865 or chy:CHY_0733

6. Fructose-Bisphosphate Aldolase, Putative, EC 4.1.2.13
   Glycerone-phosphate + Glyceraldehyde3-phosphate <=> D-fructose-1,6-bisphosphate  (cytosol)
   Genes: cdc:CD196_2932 or cdc:CD196_0388

7. Phosphofructokinase, EC 2.7.1.11
   D-fructose-6-phosphate + ATP <=> D-fructose-1,6-bisphosphate + ADP + H+  (cytosol)
   Genes: cdf:CD630_31100 or cdf:CD630_33950 or pdc:CDIF630_03359

8. Fructose-1,6-Bisphosphatase, Putative / D-Fructose-1,6-Bisphosphate 1-Phosphohydrolase, Putative / Fbpase, Putative, EC 3.1.3.11
   H2O + D-fructose-1,6-bisphosphate <=> Phosphate + D-fructose-6-phosphate  (cytosol)
   Genes: cdc:CD196_1051

9. D-Arabino-Hex-3-Ulose-6-Phosphate Isomerase, EC 5.3.1.27
   D-arabino-6-Phospho-hex-3-ulose <=> D-fructose-6-phosphate  (cytosol)
   Genes: metz:METMT2_0695 or ast:Asulf_00165 or mfv:Mfer_1158

10. carbon-monoxide,water:ferredoxin oxidoreductase, EC 1.2.7.4
   CO2 + 3 H+ + Reducedferredoxin <=> H2O + CO + Oxidizedferredoxin  (cytosol)
   Genes: dhy:DESAM_22496 or twi:Thewi_0374 or cdc:CD196_0661 or tfr:BR63_06570 or cdf:CD630_01750 or cdf:CD630_01740

11. Carbon Monoxide Dehydrogenase/Acetyl-Coa Synthase (Codh/Acs), EC 1.2.7.4, 1.2.99.2, 2.1.1.-
   CO + 5-Methyl-H4MPT + CoA => H4MPT + Acetyl-CoA + H+  (cytosol)
   Genes: cdf:CD630_07250 or cdf:CD630_07260

12. 5,10-methylenetetrahydromethanopterin:glycine hydroxymethyltransferase, EC 2.1.2.-, 2.1.2.1
   L-Serine + H4MPT <=> 5,10-Methylenetetrahydromethanopterin + H2O + Glycine  (cytosol)
   Genes: cdf:CD630_28340 or cdc:CD196_2568

13. Coenzyme B:coenzyme M:methanophenazine oxidoreductase, EC 1.8.98.1
   CoM-S-S-CoB + Dihydromethanophenazine <=> HTP + Methanophenazine + CoM  (cytosol)
   Genes: mhaz:BHR79_08975

14. dimethylamine:5-hydroxybenzimidazolylcobamide Co-methyltransferase, EC 2.1.1.249
   (CH3)2NH + CoM <=> Methanamine + Methyl CoM  (cytosol)
   Genes: psor:RSJ16_09065

15. Methylamine:L-glutamate N-methyltransferase, EC 2.1.1.21
   L-Glutamate + Methanamine <=> N-Methyl-L-glutamate + NH3  (cytosol)
   Genes: cdc:CD196_0777

Genes: mfv:Mfer_0319, cdf:CD630_31100, cdf:CD630_33950, pdc:CDIF630_03359, cdf:CD630_07250, cdf:CD630_07260, cdc:CD196_1051, cdf:CD630_28340, cdc:CD196_2568, kbs:EPA93_18905, rxy:Rxyl_0973, mst:Msp_1402, dfl:DFE_1350, pdc:CDIF630_00293, dth:DICTH_1969, cdc:CD196_2932, cdc:CD196_0388, metz:METMT2_0695, ast:Asulf_00165, mfv:Mfer_1158, dhy:DESAM_22496, twi:Thewi_0374, cdc:CD196_0661, tfr:BR63_06570, cdf:CD630_01750, cdf:CD630_01740, psor:RSJ16_09065, psel:GM415_12865, chy:CHY_0733, mhaz:BHR79_08975, cdc:CD196_0777

Subsystem: Methane metabolism